Pathway: Glycolysis / Gluconeogenesis - Desulfurococcus amylolyticus DSM 16532
KEGG pathway dfd00010
Organism: Desulfurococcus amylolyticus DSM 16532 (Prokaryotes > Archaea > Thermoproteota > Desulfurococcus)
Genes are placed on KEGG's reference pathway by orthology. The organism may not use every step.
Class: Metabolism > Carbohydrate metabolism

Glycolysis is the process of converting glucose into pyruvate and generating small amounts of ATP (energy) and NADH (reducing power). It is a central pathway that produces important precursor metabolites: six-carbon compounds of glucose-6P and fructose-6P and three-carbon compounds of glycerone-P, glyceraldehyde-3P, glycerate-3P, phosphoenolpyruvate, and pyruvate. Acetyl-CoA, another important precursor metabolite, is produced by oxidative decarboxylation of pyruvate. When the enzyme genes of this pathway are examined in completely sequenced genomes, the reaction steps of three-carbon compounds from glycerone-P to pyruvate form a conserved core module, which is found in almost all organisms and which sometimes contains operon structures in bacterial genomes. Gluconeogenesis is a synthesis pathway of glucose from noncarbohydrate precursors. It is essentially a reversal of glycolysis with minor variations of alternative paths.

[Gluconeogenesis, oxaloacetate => fructose-6P (module M00003, complete in this genome)]
Step 1: Oxaloacetate => Phosphoenolpyruvate. GTP + Oxaloacetate <=> GDP + Phosphoenolpyruvate + CO2 (R00431, EC 4.1.1.32). Catalysed by phosphoenolpyruvate carboxykinase (GTP): Desfe_0003. Alternatively: ITP + Oxaloacetate <=> IDP + Phosphoenolpyruvate + CO2 (R00726, EC 4.1.1.32). Catalysed by phosphoenolpyruvate carboxykinase (GTP): Desfe_0003.
Step 2: Phosphoenolpyruvate <=> 2-Phospho-D-glycerate. 2-Phospho-D-glycerate <=> Phosphoenolpyruvate + H2O (R00658, EC 4.2.1.11). Catalysed by enolase 1/2/3: Desfe_0063.
Step 3: 2-Phospho-D-glycerate <=> 3-Phospho-D-glycerate (R01518, EC 5.4.2.12). Catalysed by 2,3-bisphosphoglycerate-independent phosphoglycerate mutase: Desfe_0416.
Step 4: 3-Phospho-D-glycerate <=> 3-Phospho-D-glyceroyl phosphate. ATP + 3-Phospho-D-glycerate <=> ADP + 3-Phospho-D-glyceroyl phosphate (R01512, EC 2.7.2.3). Catalysed by phosphoglycerate kinase: Desfe_0261.
Step 5: 3-Phospho-D-glyceroyl phosphate <=> D-Glyceraldehyde 3-phosphate. D-Glyceraldehyde 3-phosphate + Orthophosphate + NAD+ <=> 3-Phospho-D-glyceroyl phosphate + NADH + H+ (R01061, EC 1.2.1.59). Catalysed by glyceraldehyde-3-phosphate dehydrogenase (NAD(P)+) (phosphorylating): Desfe_0262. Alternatively: D-Glyceraldehyde 3-phosphate + Orthophosphate + NADP+ <=> 3-Phospho-D-glyceroyl phosphate + NADPH + H+ (R01063, EC 1.2.1.59). Catalysed by glyceraldehyde-3-phosphate dehydrogenase (NAD(P)+) (phosphorylating): Desfe_0262.
Step 6: D-Glyceraldehyde 3-phosphate <=> Glycerone phosphate (R01015, EC 5.3.1.1). Catalysed by triosephosphate isomerase (TIM): Desfe_1348.
Step 7: Glycerone phosphate + D-Glyceraldehyde 3-phosphate <=> D-Fructose 1,6-bisphosphate. D-Fructose 1,6-bisphosphate <=> Glycerone phosphate + D-Glyceraldehyde 3-phosphate (R01068, EC 4.1.2.13). Catalysed by fructose 1,6-bisphosphate aldolase/phosphatase: Desfe_1349; fructose-bisphosphate aldolase, class I: Desfe_0718.
Step 8: D-Fructose 1,6-bisphosphate => D-Fructose 6-phosphate. D-Fructose 1,6-bisphosphate + H2O <=> D-Fructose 6-phosphate + Orthophosphate (R00762, EC 3.1.3.11). Catalysed by fructose 1,6-bisphosphate aldolase/phosphatase: Desfe_1349.

[Glycolysis, core module involving three-carbon compounds (module M00002, complete in this genome)]
Step 1: Glycerone phosphate <=> D-Glyceraldehyde 3-phosphate. Reaction R01015 (Desfe_1348), as in step 6 of module M00003.
Step 2: D-Glyceraldehyde 3-phosphate <=> 3-Phospho-D-glyceroyl phosphate. Reaction R01061 (Desfe_0262), as in step 5 of module M00003. Alternatively: Reaction R01063 (Desfe_0262), as in step 5 of module M00003.
Step 3: 3-Phospho-D-glyceroyl phosphate <=> 3-Phospho-D-glycerate. Reaction R01512 (Desfe_0261), as in step 4 of module M00003.
  Alternative to steps 2-3: D-Glyceraldehyde 3-phosphate => 3-Phospho-D-glycerate. D-Glyceraldehyde 3-phosphate + H2O + 2 Oxidized ferredoxin <=> 3-Phospho-D-glycerate + 2 H+ + 2 Reduced ferredoxin (R07159, EC 1.2.7.6). Catalysed by glyceraldehyde-3-phosphate dehydrogenase (ferredoxin): Desfe_0557.
Step 4: 3-Phospho-D-glycerate <=> 2-Phospho-D-glycerate. Reaction R01518 (Desfe_0416), as in step 3 of module M00003.
Step 5: 2-Phospho-D-glycerate <=> Phosphoenolpyruvate. Reaction R00658 (Desfe_0063), as in step 2 of module M00003.
Step 6: Phosphoenolpyruvate => Pyruvate. ATP + Pyruvate <=> ADP + Phosphoenolpyruvate (R00200, EC 2.7.1.40). Catalysed by pyruvate kinase: Desfe_1347.

[Glycolysis (Embden-Meyerhof pathway), glucose => pyruvate (module M00001, partly present)]
Step 1: alpha-D-Glucose => alpha-D-Glucose 6-phosphate. ATP + alpha-D-Glucose <=> ADP + alpha-D-Glucose 6-phosphate (R01786, EC 2.7.1.2). Catalysed by glucokinase: Desfe_0578.
Step 2: alpha-D-Glucose 6-phosphate <=> D-Fructose 6-phosphate (R13199, EC 5.3.1.9). Catalysed by glucose/mannose-6-phosphate isomerase: Desfe_1128.
Step 3: D-Fructose 6-phosphate => D-Fructose 1,6-bisphosphate. Reaction R00756 or R05805. No gene is listed for this step.
Step 4: D-Fructose 1,6-bisphosphate <=> Glycerone phosphate + D-Glyceraldehyde 3-phosphate. Reaction R01068 (Desfe_1349, Desfe_0718), as in step 7 of module M00003.
Step 5: Glycerone phosphate <=> D-Glyceraldehyde 3-phosphate. Reaction R01015 (Desfe_1348), as in step 6 of module M00003.
Step 6: D-Glyceraldehyde 3-phosphate <=> 3-Phospho-D-glyceroyl phosphate. Reaction R01061 (Desfe_0262), as in step 5 of module M00003. Alternatively: Reaction R01063 (Desfe_0262), as in step 5 of module M00003.
Step 7: 3-Phospho-D-glyceroyl phosphate <=> 3-Phospho-D-glycerate. Reaction R01512 (Desfe_0261), as in step 4 of module M00003.
  Alternative to steps 6-7: D-Glyceraldehyde 3-phosphate => 3-Phospho-D-glycerate. Reaction R07159 (Desfe_0557), as in the alternative to steps 2-3 of module M00002.
Step 8: 3-Phospho-D-glycerate <=> 2-Phospho-D-glycerate. Reaction R01518 (Desfe_0416), as in step 3 of module M00003.
Step 9: 2-Phospho-D-glycerate <=> Phosphoenolpyruvate. Reaction R00658 (Desfe_0063), as in step 2 of module M00003.
Step 10: Phosphoenolpyruvate => Pyruvate. Reaction R00200 (Desfe_1347), as in step 6 of module M00002.

[Further reactions]
  Pyruvate <=> Acetyl-CoA. 2 Reduced ferredoxin + Acetyl-CoA + CO2 + 2 H+ <=> 2 Oxidized ferredoxin + Pyruvate + CoA (R01196, EC 1.2.7.1, 1.2.7.11). Catalysed by pyruvate ferredoxin oxidoreductase alpha subunit: Desfe_0503, Desfe_1298; pyruvate ferredoxin oxidoreductase beta subunit: Desfe_0502, Desfe_1299; pyruvate ferredoxin oxidoreductase delta subunit: Desfe_0504, Desfe_1297; pyruvate ferredoxin oxidoreductase gamma subunit: Desfe_0505, Desfe_1296; 2-oxoglutarate/2-oxoacid ferredoxin oxidoreductase subunit alpha: Desfe_0475, Desfe_0499; 2-oxoglutarate/2-oxoacid ferredoxin oxidoreductase subunit beta: Desfe_0474, Desfe_0498.
  Enzyme N6-(dihydrolipoyl)lysine <=> Enzyme N6-(lipoyl)lysine. Enzyme N6-(dihydrolipoyl)lysine + NAD+ <=> Enzyme N6-(lipoyl)lysine + NADH + H+ (R07618, EC 1.8.1.4). Catalysed by dihydrolipoyl dehydrogenase: Desfe_0667.
  beta-D-Glucose => beta-D-Glucose 6-phosphate. ATP + beta-D-Glucose <=> ADP + beta-D-Glucose 6-phosphate (R01600, EC 2.7.1.2). Catalysed by glucokinase: Desfe_0578.
  alpha-D-Glucose 6-phosphate <=> beta-D-Glucose 6-phosphate (R02739, EC 5.3.1.9). Catalysed by glucose/mannose-6-phosphate isomerase: Desfe_1128.
  alpha-D-Glucose 6-phosphate <=> beta-D-Fructose 6-phosphate (R02740, EC 5.3.1.9). Catalysed by glucose/mannose-6-phosphate isomerase: Desfe_1128.
  D-Glyceraldehyde 3-phosphate => 3-Phospho-D-glycerate. D-Glyceraldehyde 3-phosphate + NADP+ + H2O <=> 3-Phospho-D-glycerate + NADPH + H+ (R01058, EC 1.2.1.90). Catalysed by glyceraldehyde-3-phosphate dehydrogenase [NAD(P)+]: Desfe_0067.
  D-Glyceraldehyde 3-phosphate => 3-Phospho-D-glycerate. D-Glyceraldehyde 3-phosphate + NAD+ + H2O <=> 3-Phospho-D-glycerate + NADH + H+ (R10860, EC 1.2.1.90). Catalysed by glyceraldehyde-3-phosphate dehydrogenase [NAD(P)+]: Desfe_0067.
  Pyruvate <=> Phosphoenolpyruvate. ATP + Pyruvate + H2O <=> AMP + Phosphoenolpyruvate + Orthophosphate (R00199, EC 2.7.9.2). Catalysed by pyruvate, water dikinase: Desfe_0879.
  Acetyl-CoA => Acetate. ATP + Acetate + CoA <=> ADP + Acetyl-CoA + Orthophosphate (R00229, EC 6.2.1.13). Catalysed by acetate---CoA ligase (ADP-forming) subunit alpha: Desfe_0977, Desfe_1051; acetate---CoA ligase (ADP-forming) subunit beta: Desfe_0782, Desfe_1050.
  Ethanol <=> Acetaldehyde. Ethanol + NAD+ <=> Acetaldehyde + NADH + H+ (R00754, EC 1.1.1.1). Catalysed by alcohol dehydrogenase, propanol-preferring: Desfe_1240.
  D-Glucose 1-phosphate <=> alpha-D-Glucose 6-phosphate (R00959, EC 5.4.2.2). Catalysed by phosphomannomutase / phosphoglucomutase: Desfe_0111.

[Compounds on the reference map, across all species]
Pyruvate; Acetyl-CoA; D-Glucose; Acetate; Oxaloacetate; Thiamin diphosphate; Phosphoenolpyruvate; Acetaldehyde; D-Fructose 6-phosphate; D-Glucose 1-phosphate; Glycerone phosphate; D-Glyceraldehyde 3-phosphate; (S)-Lactate; 3-Phospho-D-glycerate; beta-D-Glucose; 3-Phospho-D-glyceroyl phosphate; alpha-D-Glucose; D-Fructose 1,6-bisphosphate; Ethanol; 2-Phospho-D-glycerate; alpha-D-Glucose 6-phosphate; 2,3-Bisphospho-D-glycerate; beta-D-Glucose 6-phosphate; Salicin; 2-(alpha-Hydroxyethyl)thiamine diphosphate; Arbutin; Arbutin 6-phosphate; Salicin 6-phosphate; Enzyme N6-(lipoyl)lysine; Enzyme N6-(dihydrolipoyl)lysine; [Dihydrolipoyllysine-residue acetyltransferase] S-acetyldihydrolipoyllysine

[Modules complete in this genome]
  Glycolysis, core module involving three-carbon compounds (M00002)
  Gluconeogenesis, oxaloacetate => fructose-6P (M00003)
  Pyruvate oxidation, pyruvate => acetyl-CoA (M00307)

[Related pathways]
  Citrate cycle (TCA cycle); Pentose phosphate pathway; Starch and sucrose metabolism; Pyruvate metabolism; Propanoate metabolism; Carbon fixation by Calvin cycle
